Fatty acid biosynthesis in Treponema pallidum subsp. pertenue (strain Gauthier)
Subsystem of Path2Models BMID000000140778, a genome-scale metabolic model of Treponema pallidum subsp. pertenue (strain Gauthier). It holds 1 reaction and 1 gene.
The model assigns no subsystems; reactions are grouped by the KEGG pathway of their KEGG reaction, so a group may be only a fragment of its pathway. Arrows are two-way because the pipeline did not curate directions.

1. Palmitate:CoA ligase (AMP-forming) (MNXR2003_i), EC 6.2.1.12, 6.2.1.3
   diphosphate(3-) + AMP + palmitoyl-CoA <-> palmitate + CoA + ATP  (intracellular)
   Genes: TPEGAU_0145